Lactobacillus sp. HMSC25A02 (Tjmoutinho/Lactobacillus): Histidine metabolism
Organism: Lactobacillus sp. HMSC25A02
15 reactions and 15 genes.
The model file names no subsystems; reactions are grouped by the subsystem or pathway that their identifiers have in BiGG, VMH, KEGG or MetaCyc, so a group may be only a fragment of its pathway.

1. 5-Amino-2-oxopentanoate:2-oxoglutarate aminotransferase, EC 2.6.1.9
   2-Oxoglutarate + L-histidinol-phosphate ⇌ L-Glutamate + imidazole acetol-phosphate  (cytosol)
   Genes: 1581063_._3_._peg_._2202 or 1581063_._3_._peg_._2213

2. N-Formyl-L-glutamate amidohydrolase, EC 3.5.1.68
   H2O + N-Formyl-L-glutamate ⇌ L-Glutamate + Formate  (cytosol)
   Genes: 1581063_._3_._peg_._1316

3. N-Formimino-L-glutamate formiminohydrolase, EC 3.5.3.8
   L-Glutamate + Formamide → H2O + N-Formimino-L-glutamate  (cytosol)
   Genes: 1581063_._3_._peg_._2669

4. 5-Formiminotetrahydrofolate:L-glutamate N-formiminotransferase, EC 2.1.2.5
   L-Glutamate + 5-Formiminotetrahydrofolate ⇌ Tetrahydrofolate + N-Formimino-L-glutamate  (cytosol)
   Genes: 1581063_._3_._peg_._1390

5. N-Formyl-L-aspartate amidohydrolase, EC 3.5.1.15, 3.5.1.8
   H2O + N-Formyl-L-aspartate ⇌ L-Aspartate + Formate  (cytosol)
   Genes: 1581063_._3_._peg_._1767

6. 1-(5-phospho-D-ribosyl)-ATP:diphosphate phospho-alpha-D-ribosyl-transferase, EC 2.4.2.17
   ATP + PRPP → PPi + H+ + Phosphoribosyl-ATP  (cytosol)
   Genes: 1581063_._3_._peg_._2212

7. Phosphoribosyl-ATP pyrophosphohydrolase, EC 3.6.1.31
   H2O + Phosphoribosyl-ATP → PPi + 2 H+ + Phosphoribosyl-AMP  (cytosol)
   Genes: 1581063_._3_._peg_._2203 and 1581063_._3_._peg_._2204

8. 1-(5-phospho-D-ribosyl)-AMP 1,6-hydrolase, EC 3.5.4.19
   H2O + Phosphoribosyl-AMP ⇌ phosphoribosylformiminoaicar-phosphate  (cytosol)
   Genes: 1581063_._3_._peg_._2203 and 1581063_._3_._peg_._2204

9. N-(5'-Phospho-D-ribosylformimino)-5-amino-1- (5''-phospho-D-ribosyl)-4-imidazolecarboxamide ketol-isomerase, EC 5.3.1.16
   H+ + phosphoribosylformiminoaicar-phosphate ⇌ phosphoribulosylformimino-AICAR-phosphate  (cytosol)
   Genes: 1581063_._3_._peg_._2206

10. Imidazole-glycerol-3-phosphate synthase, EC 2.4.2.-, 4.1.3.-, 4.3.2.10
   L-Glutamine + phosphoribulosylformimino-AICAR-phosphate → L-Glutamate + 2 H+ + D-erythro-imidazol-glycerol-phosphate + AICAR  (cytosol)
   Genes: 1581063_._3_._peg_._2205

11. D-erythro-1-(Imidazol-4-yl)glycerol 3-phosphate hydro-lyase, EC 4.2.1.19
   D-erythro-imidazol-glycerol-phosphate → H2O + imidazole acetol-phosphate  (cytosol)
   Genes: 1581063_._3_._peg_._2208

12. L-Histidinol-phosphate phosphohydrolase, EC 3.1.3.15
   H2O + L-histidinol-phosphate → Phosphate + L-Histidinol  (cytosol)
   Genes: 1581063_._3_._peg_._2926

13. L-Histidinol:NAD+ oxidoreductase, EC 1.1.1.23
   NAD + L-Histidinol ⇌ NADH + H+ + L-Histidinal  (cytosol)
   Genes: 1581063_._3_._peg_._2209 or 1581063_._3_._peg_._2209

14. L-Histidinal:NAD+ oxidoreductase, EC 1.1.1.23
   H2O + NAD + L-Histidinal → NADH + 2 H+ + L-Histidine  (cytosol)
   Genes: 1581063_._3_._peg_._2209 or 1581063_._3_._peg_._2209

15. beta-Alanyl-N(pai)-methyl-L-histidine hydrolase, EC 3.4.13.20, 3.4.13.5
   H2O + Anserine ⇌ beta-Alanine + 1-Methylhistidine  (cytosol)
   Genes: 1581063_._3_._peg_._171

Genes: 1581063_._3_._peg_._2202, 1581063_._3_._peg_._2213, 1581063_._3_._peg_._2212, 1581063_._3_._peg_._2926, 1581063_._3_._peg_._2209, 1581063_._3_._peg_._1316, 1581063_._3_._peg_._2203, 1581063_._3_._peg_._2204, 1581063_._3_._peg_._171, 1581063_._3_._peg_._2206, 1581063_._3_._peg_._1767, 1581063_._3_._peg_._2205, 1581063_._3_._peg_._2669, 1581063_._3_._peg_._2208, 1581063_._3_._peg_._1390